Inorganic Ion Transport and Metabolism in Campylobacter jejuni isolate W1
Subsystem of EMBL GEMs Campylobacter jejuni isolate W1, a genome-scale metabolic model of Campylobacter jejuni isolate W1. It holds 27 reactions and 11 genes.
The model file names no subsystems; reactions are grouped by the subsystem or pathway that their identifiers have in BiGG, VMH, KEGG or MetaCyc, so a group may be only a fragment of its pathway.

- Calcium [cytosol] + Sodium [periplasm] ⇌ Sodium [cytosol] + Calcium [periplasm]. Calcium / sodium antiporter (1:1), no gene assigned.
- H+ [cytosol] + 2 Chloride [periplasm] → 2 Chloride [cytosol] + H+ [periplasm]. Chloride transport out via proton antiport (2:1) (periplasm), no gene assigned.
- 4 Cu+ + 4 H+ + O2 → 4 Cu2+ + 2 H2O in the periplasm. Cuprous Oxidase (Cu+1) (EC 1.16.3), encoded by WP_087724959.1.
- Cu2+ [periplasm] → Cu2+ [cytosol]. Copper transport in via permease (no H+), encoded by WP_087722987.1.
- ATP [cytosol] + Cu2+ [cytosol] + H2O [cytosol] → ADP [cytosol] + H+ [cytosol] + Phosphate [cytosol] + Cu2+ [periplasm]. Copper (Cu+2) ABC transporter (periplasm) (EC 3.6.3.4), encoded by WP_087723626.1.
- Hydrogen sulfide + 2 O2 → 2 H+ + Sulfate in the cytosol. Hydrogen sulfide oxidation, no gene assigned.
- Potassium [cytosol] + H+ [periplasm] → H+ [cytosol] + Potassium [periplasm]. Potassium transport out via proton antiport (periplasm), encoded by WP_087723463.1 or WP_087724812.1.
- ATP [cytosol] + H2O [cytosol] + Molybdate [periplasm] → ADP [cytosol] + H+ [cytosol] + Molybdate [cytosol] + Phosphate [cytosol]. Molybdate transport via ABC system (periplasm) (EC 3.6.3.29), encoded by WP_087723021.1 and WP_087723028.1.
- Sodium [cytosol] + 2 H+ [periplasm] → 2 H+ [cytosol] + Sodium [periplasm]. Sodium proton antiporter (H:NA is 2) (periplasm), encoded by WP_087725656.1 or WP_087725659.1.
- Sodium [cytosol] + H+ [periplasm] → H+ [cytosol] + Sodium [periplasm]. Sodium transport out via proton antiport (cytoplasm to periplasm), encoded by WP_087723463.1.
- Ammonium [periplasm] ⇌ Ammonium [cytosol]. Ammonia reversible transport (periplasm), spontaneous (no gene).
- Nickel [cytosol] + H+ [periplasm] → H+ [cytosol] + Nickel [periplasm]. Nickle (Ni+2) transport out via proton antiport (periplasm), encoded by WP_087723255.1 or WP_087723622.1.
- H+ [periplasm] + Nitrite [periplasm] ⇌ H+ [cytosol] + Nitrite [cytosol]. Nitrite transport in via proton symport, reversible (periplasm), no gene assigned.
- O2 [periplasm] ⇌ O2 [cytosol]. O2 transport via diffusion (periplasm), spontaneous (no gene).
- H+ [periplasm] + Sulfate [periplasm] → H+ [cytosol] + Sulfate [cytosol]. Sulfate transport in via proton symport (periplasm to cytoplasm), no gene assigned.
- ATP [cytosol] + H2O [cytosol] + Sulfate [periplasm] → ADP [cytosol] + H+ [cytosol] + Phosphate [cytosol] + Sulfate [cytosol]. Sulfate transport via ABC system (periplasm) (EC 3.6.3.25), no gene assigned.
- Cadmium [cytosol] + H+ [periplasm] → H+ [cytosol] + Cadmium [periplasm]. Cadmium (Cd+2) transport out via proton antiport (periplasm), encoded by WP_087723255.1 or WP_087723622.1.
- Cadmium [periplasm] → Cadmium [cytosol]. Cadmium (+2) transport in via permease (no H+), encoded by WP_087722987.1.
- Co2+ [cytosol] + H+ [periplasm] → H+ [cytosol] + Co2+ [periplasm]. Cobalt (Co+2) transport out via proton antiport (periplasm), encoded by WP_087723255.1 or WP_087723622.1.
- Co2+ [periplasm] → Co2+ [cytosol]. Cobalt transport in via permease (no H+), encoded by WP_087722987.1.
- Fe2+ [cytosol] + H+ [periplasm] → H+ [cytosol] + Fe2+ [periplasm]. Iron (Fe+2) transport out via proton antiport (periplasm), encoded by WP_087723255.1.
- Fe2+ [periplasm] → Fe2+ [cytosol]. Iron (+2) transport in via permease (no H+), encoded by WP_087722987.1.
- 4 Fe2+ + 4 H+ + O2 → 4 Fe3+ + 2 H2O in the periplasm. Ferroxidase (EC 1.16.3.1), encoded by WP_087724959.1.
- Mn2+ [cytosol] + H+ [periplasm] → H+ [cytosol] + Mn2+ [periplasm]. Manganese (Mn+2) transport out via proton antiport (periplasm), encoded by WP_087723255.1 or WP_087723622.1.
- Mn2+ [periplasm] → Mn2+ [cytosol]. Manganese transport in via permease (no H+), encoded by WP_087722987.1.
- Zinc [cytosol] + H+ [periplasm] → H+ [cytosol] + Zinc [periplasm]. Zinc (Zn+2) transport out via proton antiport (periplasm), encoded by WP_087723255.1 or WP_087723622.1.
- Zinc [periplasm] → Zinc [cytosol]. Zinc transport in via permease (no H+), encoded by WP_087722987.1.

Genes: WP_087723255.1, WP_087723622.1, WP_087722987.1, WP_087724959.1, WP_087723626.1, WP_087723463.1, WP_087724812.1, WP_087723021.1, WP_087723028.1, WP_087725656.1, WP_087725659.1